Formation and hydrolysis of cholesterol esters in Homo sapiens
Subsystem of RPMI_8226 (SysBioChalmers/EnzymeConstrained_humanModels), a genome-scale metabolic model of Homo sapiens. It holds 132 reactions and 2 genes.

1. HMR_3540, EC 3.1.1.13
   cholesterol-ester-myrist + H2O → cholesterol + H+ + myristic acid  (lysosome)
   Genes: LIPA

2. HMR_3545, EC 3.1.1.13
   cholesterol-ester-palm + H2O → cholesterol + H+ + palmitate  (lysosome)
   Genes: LIPA
   Evidence: PMID 11230747, 8112342

3. HMR_3547, EC 3.1.1.13
   cholesterol-ester-palmn + H2O → cholesterol + H+ + palmitolate  (lysosome)
   Genes: LIPA

4. HMR_3551, EC 3.1.1.13
   cholesterol-ester-stea + H2O → cholesterol + H+ + stearate  (lysosome)
   Genes: LIPA
   Evidence: PMID 11230747, 8112342

5. HMR_3552, EC 3.1.1.13
   cholesterol-ester-ol + H2O → cholesterol + H+ + oleate  (lysosome)
   Genes: LIPA
   Evidence: PMID 11230747, 8112342

6. HMR_3554, EC 3.1.1.13
   cholesterol-ester-cis-vac + H2O → cholesterol + cis-vaccenic acid + H+  (lysosome)
   Genes: LIPA

7. HMR_3574, EC 3.1.1.13
   cholesterol-ester-linolen + H2O → cholesterol + H+ + linolenate  (lysosome)
   Genes: LIPA

8. HMR_3575, EC 3.1.1.13
   cholesterol-ester-6,9,12,15-octa + H2O → cholesterol + H+ + stearidonic acid  (lysosome)
   Genes: LIPA

9. HMR_3576, EC 3.1.1.13
   cholesterol-ester-8,11,14,17-eico + H2O → cholesterol + H+ + omega-3-arachidonic acid  (lysosome)
   Genes: LIPA

10. HMR_3577, EC 3.1.1.13
   cholesterol-ester-5,8,11,14,17-eico + H2O → cholesterol + EPA + H+  (lysosome)
   Genes: LIPA

11. HMR_3578, EC 3.1.1.13
   cholesterol-ester-7,10,13,16,19-docosa + H2O → cholesterol + DPA + H+  (lysosome)
   Genes: LIPA

12. HMR_3581, EC 3.1.1.13
   cholesterol-ester-4,7,10,13,16,19-doco + H2O → cholesterol + DHA + H+  (lysosome)
   Genes: LIPA

13. HMR_3586, EC 3.1.1.13
   cholesterol-ester-lin + H2O → cholesterol + H+ + linoleate  (lysosome)
   Genes: LIPA
   Evidence: PMID 11230747, 8112342

14. HMR_3587, EC 3.1.1.13
   cholesterol-ester-gamma-lin + H2O → cholesterol + gamma-linolenate + H+  (lysosome)
   Genes: LIPA

15. HMR_3588, EC 3.1.1.13
   cholesterol-ester-dihomo-gamma + H2O → cholesterol + dihomo-gamma-linolenate + H+  (lysosome)
   Genes: LIPA

16. HMR_3589, EC 3.1.1.13
   cholesterol-ester-arach + H2O → arachidonate + cholesterol + H+  (lysosome)
   Genes: LIPA
   Evidence: PMID 11230747, 8112342

17. HMR_3590, EC 3.1.1.13
   cholesterol-ester-7,10,13,16-docosa + H2O → adrenic acid + cholesterol + H+  (lysosome)
   Genes: LIPA

18. HMR_3593, EC 3.1.1.13
   cholesterol-ester-4,7,10,13,16-docosa + H2O → (4Z,7Z,10Z,13Z,16Z)-DPA + cholesterol + H+  (lysosome)
   Genes: LIPA

19. Acyl Coenzyme A:Cholesterol O-Acyltransferase (HMR_3625), EC 2.3.1.26
   cholesterol + lauroyl-CoA → cholesterol-ester-laur + CoA  (endoplasmic reticulum)
   Genes: SOAT1

20. Steryl-Ester Acylhydrolase (HMR_3684), EC 3.1.1.13
   cholesterol-ester-laur + H2O → cholesterol + H+ + lauric acid  (endoplasmic reticulum)
   Genes: LIPA

21. Acyl Coenzyme A:Cholesterol O-Acyltransferase (HMR_3626), EC 2.3.1.26
   cholesterol + tridecanoyl-CoA → cholesterol-ester-tridec + CoA  (endoplasmic reticulum)
   Genes: SOAT1

22. Steryl-Ester Acylhydrolase (HMR_3685), EC 3.1.1.13
   cholesterol-ester-tridec + H2O → cholesterol + H+ + tridecylic acid  (endoplasmic reticulum)
   Genes: LIPA

23. Acyl Coenzyme A:Cholesterol O-Acyltransferase (HMR_3627), EC 2.3.1.26
   cholesterol + myristoyl-CoA → cholesterol-ester-myrist + CoA  (endoplasmic reticulum)
   Genes: SOAT1

24. Steryl-Ester Acylhydrolase (HMR_3686), EC 3.1.1.13
   cholesterol-ester-myrist + H2O → cholesterol + H+ + myristic acid  (endoplasmic reticulum)
   Genes: LIPA

25. Acyl Coenzyme A:Cholesterol O-Acyltransferase (HMR_3628), EC 2.3.1.26
   (9E)-tetradecenoyl-CoA + cholesterol → cholesterol-ester-9-tetrade + CoA  (endoplasmic reticulum)
   Genes: SOAT1

26. Steryl-Ester Acylhydrolase (HMR_3687), EC 3.1.1.13
   cholesterol-ester-9-tetrade + H2O → (9E)-tetradecenoic acid + cholesterol + H+  (endoplasmic reticulum)
   Genes: LIPA

27. Acyl Coenzyme A:Cholesterol O-Acyltransferase (HMR_3629), EC 2.3.1.26
   (7Z)-tetradecenoyl-CoA + cholesterol → cholesterol-ester-7-tetrade + CoA  (endoplasmic reticulum)
   Genes: SOAT1

28. Steryl-Ester Acylhydrolase (HMR_3688), EC 3.1.1.13
   cholesterol-ester-7-tetrade + H2O → (7Z)-tetradecenoic acid + cholesterol + H+  (endoplasmic reticulum)
   Genes: LIPA

29. Acyl Coenzyme A:Cholesterol O-Acyltransferase (HMR_3630), EC 2.3.1.26
   5-tetradecenoyl-CoA + cholesterol → cholesterol-ester-5-tetra + CoA  (endoplasmic reticulum)
   Genes: SOAT1

30. Steryl-Ester Acylhydrolase (HMR_3689), EC 3.1.1.13
   cholesterol-ester-5-tetra + H2O → cholesterol + H+ + physeteric acid  (endoplasmic reticulum)
   Genes: LIPA

31. Acyl Coenzyme A:Cholesterol O-Acyltransferase (HMR_3631), EC 2.3.1.26
   cholesterol + pentadecanoyl-CoA → cholesterol-ester-penta + CoA  (endoplasmic reticulum)
   Genes: SOAT1

32. Steryl-Ester Acylhydrolase (HMR_3690), EC 3.1.1.13
   cholesterol-ester-penta + H2O → cholesterol + H+ + pentadecylic acid  (endoplasmic reticulum)
   Genes: LIPA

33. HMR_3632, EC 2.3.1.26
   cholesterol + palmitoyl-CoA → cholesterol-ester-palm + CoA  (endoplasmic reticulum)
   Genes: SOAT1
   Evidence: PMID 2760547, 7822296, 9242919

34. HMR_3691, EC 3.1.1.13
   cholesterol-ester-palm + H2O → cholesterol + H+ + palmitate  (endoplasmic reticulum)
   Genes: LIPA
   Evidence: PMID 11230747, 8112342

35. Acyl Coenzyme A:Cholesterol O-Acyltransferase (HMR_3633), EC 2.3.1.26
   7-hexadecenoyl-CoA + cholesterol → cholesterol-ester-7-hexa + CoA  (endoplasmic reticulum)
   Genes: SOAT1

36. Steryl-Ester Acylhydrolase (HMR_3692), EC 3.1.1.13
   cholesterol-ester-7-hexa + H2O → 7-palmitoleic acid + cholesterol + H+  (endoplasmic reticulum)
   Genes: LIPA

37. HMR_3634, EC 2.3.1.26
   cholesterol + palmitoleoyl-CoA → cholesterol-ester-palmn + CoA  (endoplasmic reticulum)
   Genes: SOAT1
   Evidence: PMID 2760547, 7822296, 9242919

38. HMR_3693, EC 3.1.1.13
   cholesterol-ester-palmn + H2O → cholesterol + H+ + palmitolate  (endoplasmic reticulum)
   Genes: LIPA
   Evidence: PMID 11230747, 8112342

39. Acyl Coenzyme A:Cholesterol O-Acyltransferase (HMR_3635), EC 2.3.1.26
   cholesterol + heptadecanoyl-CoA → cholesterol-ester-hepta + CoA  (endoplasmic reticulum)
   Genes: SOAT1

40. Steryl-Ester Acylhydrolase (HMR_3694), EC 3.1.1.13
   cholesterol-ester-hepta + H2O → cholesterol + H+ + margaric acid  (endoplasmic reticulum)
   Genes: LIPA

41. Acyl Coenzyme A:Cholesterol O-Acyltransferase (HMR_3636), EC 2.3.1.26
   (10Z)-heptadecenoyl-CoA + cholesterol → cholesterol-ester-10-hepta + CoA  (endoplasmic reticulum)
   Genes: SOAT1

42. Steryl-Ester Acylhydrolase (HMR_3695), EC 3.1.1.13
   cholesterol-ester-10-hepta + H2O → (10Z)-heptadecenoic acid + cholesterol + H+  (endoplasmic reticulum)
   Genes: LIPA

43. Acyl Coenzyme A:Cholesterol O-Acyltransferase (HMR_3637), EC 2.3.1.26
   9-heptadecenoyl-CoA + cholesterol → cholesterol-ester-9-heptade + CoA  (endoplasmic reticulum)
   Genes: SOAT1

44. Steryl-Ester Acylhydrolase (HMR_3696), EC 3.1.1.13
   cholesterol-ester-9-heptade + H2O → 9-heptadecylenic acid + cholesterol + H+  (endoplasmic reticulum)
   Genes: LIPA

45. HMR_3638, EC 2.3.1.26
   cholesterol + stearoyl-CoA → cholesterol-ester-stea + CoA  (endoplasmic reticulum)
   Genes: SOAT1
   Evidence: PMID 2760547, 7822296, 9242919

46. HMR_3697, EC 3.1.1.13
   cholesterol-ester-stea + H2O → cholesterol + H+ + stearate  (endoplasmic reticulum)
   Genes: LIPA
   Evidence: PMID 11230747, 8112342

47. Acyl Coenzyme A:Cholesterol O-Acyltransferase (HMR_3639), EC 2.3.1.26
   (13Z)-octadecenoyl-CoA + cholesterol → cholesterol-ester-13-octade + CoA  (endoplasmic reticulum)
   Genes: SOAT1

48. Steryl-Ester Acylhydrolase (HMR_3698), EC 3.1.1.13
   cholesterol-ester-13-octade + H2O → (13Z)-octadecenoic acid + cholesterol + H+  (endoplasmic reticulum)
   Genes: LIPA

49. Acyl Coenzyme A:Cholesterol O-Acyltransferase (HMR_3640), EC 2.3.1.26
   cholesterol + cis-vaccenoyl-CoA → cholesterol-ester-cis-vac + CoA  (endoplasmic reticulum)
   Genes: SOAT1

50. Steryl-Ester Acylhydrolase (HMR_3699), EC 3.1.1.13
   cholesterol-ester-cis-vac + H2O → cholesterol + cis-vaccenic acid + H+  (endoplasmic reticulum)
   Genes: LIPA

51. HMR_3641, EC 2.3.1.26
   cholesterol + oleoyl-CoA → cholesterol-ester-ol + CoA  (endoplasmic reticulum)
   Genes: SOAT1
   Evidence: PMID 2760547, 7822296, 9242919

52. HMR_3700, EC 3.1.1.13
   cholesterol-ester-ol + H2O → cholesterol + H+ + oleate  (endoplasmic reticulum)
   Genes: LIPA
   Evidence: PMID 11230747, 8112342

53. Acyl Coenzyme A:Cholesterol O-Acyltransferase (HMR_3642), EC 2.3.1.26
   (9E)-octadecenoyl-CoA + cholesterol → cholesterol-ester-9-octa + CoA  (endoplasmic reticulum)
   Genes: SOAT1

54. Steryl-Ester Acylhydrolase (HMR_3701), EC 3.1.1.13
   cholesterol-ester-9-octa + H2O → cholesterol + elaidate + H+  (endoplasmic reticulum)
   Genes: LIPA

55. HMR_3643, EC 2.3.1.26
   (7Z)-octadecenoyl-CoA + cholesterol → cholesterol-ester-7-octade + CoA  (endoplasmic reticulum)
   Genes: SOAT1

56. Acyl Coenzyme A:Cholesterol O-Acyltransferase (HMR_3644), EC 2.3.1.26
   (6Z,9Z)-octadecadienoyl-CoA + cholesterol → cholesterol-ester-6,9-octa + CoA  (endoplasmic reticulum)
   Genes: SOAT1

57. Steryl-Ester Acylhydrolase (HMR_3703), EC 3.1.1.13
   cholesterol-ester-6,9-octa + H2O → (6Z,9Z)-octadecadienoic acid + cholesterol + H+  (endoplasmic reticulum)
   Genes: LIPA

58. Acyl Coenzyme A:Cholesterol O-Acyltransferase (HMR_3645), EC 2.3.1.26
   cholesterol + nonadecanoyl-CoA → cholesterol-ester-nanode + CoA  (endoplasmic reticulum)
   Genes: SOAT1

59. Steryl-Ester Acylhydrolase (HMR_3704), EC 3.1.1.13
   cholesterol-ester-nanode + H2O → cholesterol + H+ + nonadecylic acid  (endoplasmic reticulum)
   Genes: LIPA

60. Acyl Coenzyme A:Cholesterol O-Acyltransferase (HMR_3646), EC 2.3.1.26
   cholesterol + eicosanoyl-CoA → cholesterol-ester-eico + CoA  (endoplasmic reticulum)
   Genes: SOAT1

61. Steryl-Ester Acylhydrolase (HMR_3705), EC 3.1.1.13
   cholesterol-ester-eico + H2O → cholesterol + eicosanoate + H+  (endoplasmic reticulum)
   Genes: LIPA

62. Acyl Coenzyme A:Cholesterol O-Acyltransferase (HMR_3647), EC 2.3.1.26
   (13Z)-eicosenoyl-CoA + cholesterol → cholesterol-ester-13-eicose + CoA  (endoplasmic reticulum)
   Genes: SOAT1

63. Steryl-Ester Acylhydrolase (HMR_3706), EC 3.1.1.13
   cholesterol-ester-13-eicose + H2O → (13Z)-eicosenoic acid + cholesterol + H+  (endoplasmic reticulum)
   Genes: LIPA

64. Acyl Coenzyme A:Cholesterol O-Acyltransferase (HMR_3648), EC 2.3.1.26
   (11Z)-eicosenoyl-CoA + cholesterol → cholesterol-ester-11-eico + CoA  (endoplasmic reticulum)
   Genes: SOAT1

65. Steryl-Ester Acylhydrolase (HMR_3707), EC 3.1.1.13
   cholesterol-ester-11-eico + H2O → cholesterol + cis-gondoic acid + H+  (endoplasmic reticulum)
   Genes: LIPA

66. Acyl Coenzyme A:Cholesterol O-Acyltransferase (HMR_3649), EC 2.3.1.26
   9-eicosenoyl-CoA + cholesterol → cholesterol-ester-9-eicose + CoA  (endoplasmic reticulum)
   Genes: SOAT1

67. Steryl-Ester Acylhydrolase (HMR_3708), EC 3.1.1.13
   cholesterol-ester-9-eicose + H2O → 9-eicosenoic acid + cholesterol + H+  (endoplasmic reticulum)
   Genes: LIPA

68. Acyl Coenzyme A:Cholesterol O-Acyltransferase (HMR_3650), EC 2.3.1.26
   (8Z,11Z)-eicosadienoyl-CoA + cholesterol → cholesterol-ester-8,11-eico + CoA  (endoplasmic reticulum)
   Genes: SOAT1

69. Steryl-Ester Acylhydrolase (HMR_3709), EC 3.1.1.13
   cholesterol-ester-8,11-eico + H2O → 8,11-eicosadienoic acid + cholesterol + H+  (endoplasmic reticulum)
   Genes: LIPA

70. Acyl Coenzyme A:Cholesterol O-Acyltransferase (HMR_3651), EC 2.3.1.26
   (5Z,8Z,11Z)-eicosatrienoyl-CoA + cholesterol → cholesterol-ester-5,8,11-eico + CoA  (endoplasmic reticulum)
   Genes: SOAT1

71. Steryl-Ester Acylhydrolase (HMR_3710), EC 3.1.1.13
   cholesterol-ester-5,8,11-eico + H2O → cholesterol + H+ + mead acid  (endoplasmic reticulum)
   Genes: LIPA

72. Acyl Coenzyme A:Cholesterol O-Acyltransferase (HMR_3652), EC 2.3.1.26
   cholesterol + heneicosanoyl-CoA → cholesterol-ester-heneico + CoA  (endoplasmic reticulum)
   Genes: SOAT1

73. Steryl-Ester Acylhydrolase (HMR_3711), EC 3.1.1.13
   cholesterol-ester-heneico + H2O → cholesterol + H+ + henicosanoic acid  (endoplasmic reticulum)
   Genes: LIPA

74. Acyl Coenzyme A:Cholesterol O-Acyltransferase (HMR_3653), EC 2.3.1.26
   cholesterol + docosanoyl-CoA → cholesterol-ester-docosa + CoA  (endoplasmic reticulum)
   Genes: SOAT1

75. Steryl-Ester Acylhydrolase (HMR_3712), EC 3.1.1.13
   cholesterol-ester-docosa + H2O → behenic acid + cholesterol + H+  (endoplasmic reticulum)
   Genes: LIPA

76. Acyl Coenzyme A:Cholesterol O-Acyltransferase (HMR_3654), EC 2.3.1.26
   (13Z)-docosenoyl-CoA + cholesterol → cholesterol-ester-13-docose + CoA  (endoplasmic reticulum)
   Genes: SOAT1

77. Steryl-Ester Acylhydrolase (HMR_3713), EC 3.1.1.13
   cholesterol-ester-13-docose + H2O → cholesterol + cis-erucic acid + H+  (endoplasmic reticulum)
   Genes: LIPA

78. Acyl Coenzyme A:Cholesterol O-Acyltransferase (HMR_3655), EC 2.3.1.26
   (11Z)-docosenoyl-CoA + cholesterol → cholesterol-ester-11-docose + CoA  (endoplasmic reticulum)
   Genes: SOAT1

79. Steryl-Ester Acylhydrolase (HMR_3714), EC 3.1.1.13
   cholesterol-ester-11-docose + H2O → cholesterol + cis-cetoleic acid + H+  (endoplasmic reticulum)
   Genes: LIPA

80. Acyl Coenzyme A:Cholesterol O-Acyltransferase (HMR_3656), EC 2.3.1.26
   cholesterol + tricosanoyl-CoA → cholesterol-ester-trico + CoA  (endoplasmic reticulum)
   Genes: SOAT1

81. Steryl-Ester Acylhydrolase (HMR_3715), EC 3.1.1.13
   cholesterol-ester-trico + H2O → cholesterol + H+ + tricosanoic acid  (endoplasmic reticulum)
   Genes: LIPA

82. Acyl Coenzyme A:Cholesterol O-Acyltransferase (HMR_3657), EC 2.3.1.26
   cholesterol + tetracosanoyl-CoA → cholesterol-ester-tetraco + CoA  (endoplasmic reticulum)
   Genes: SOAT1

83. Steryl-Ester Acylhydrolase (HMR_3716), EC 3.1.1.13
   cholesterol-ester-tetraco + H2O → cholesterol + H+ + lignocerate  (endoplasmic reticulum)
   Genes: LIPA

84. Acyl Coenzyme A:Cholesterol O-Acyltransferase (HMR_3658), EC 2.3.1.26
   (15Z)-tetracosenoyl-CoA + cholesterol → cholesterol-ester-15-tetra + CoA  (endoplasmic reticulum)
   Genes: SOAT1

85. Steryl-Ester Acylhydrolase (HMR_3717), EC 3.1.1.13
   cholesterol-ester-15-tetra + H2O → cholesterol + H+ + nervonic acid  (endoplasmic reticulum)
   Genes: LIPA

86. Acyl Coenzyme A:Cholesterol O-Acyltransferase (HMR_3659), EC 2.3.1.26
   cholesterol + hexacosanoyl-CoA → cholesterol-ester-hexacosa + CoA  (endoplasmic reticulum)
   Genes: SOAT1

87. Steryl-Ester Acylhydrolase (HMR_3718), EC 3.1.1.13
   cholesterol-ester-hexacosa + H2O → cerotic acid + cholesterol + H+  (endoplasmic reticulum)
   Genes: LIPA

88. Acyl Coenzyme A:Cholesterol O-Acyltransferase (HMR_3660), EC 2.3.1.26
   cholesterol + hexacosenoyl-CoA → cholesterol-ester-hexecose + CoA  (endoplasmic reticulum)
   Genes: SOAT1

89. Steryl-Ester Acylhydrolase (HMR_3719), EC 3.1.1.13
   cholesterol-ester-hexecose + H2O → cholesterol + H+ + ximenic acid  (endoplasmic reticulum)
   Genes: LIPA

90. HMR_3661, EC 2.3.1.26
   cholesterol + linolenoyl-CoA → cholesterol-ester-linolen + CoA  (endoplasmic reticulum)
   Genes: SOAT1
   Evidence: PMID 2760547, 7822296, 9242919

91. HMR_3720, EC 3.1.1.13
   cholesterol-ester-linolen + H2O → cholesterol + H+ + linolenate  (endoplasmic reticulum)
   Genes: LIPA
   Evidence: PMID 11230747, 8112342

92. Acyl Coenzyme A:Cholesterol O-Acyltransferase (HMR_3662), EC 2.3.1.26
   (6Z,9Z,12Z,15Z)-octadecatetraenoyl-CoA + cholesterol → cholesterol-ester-6,9,12,15-octa + CoA  (endoplasmic reticulum)
   Genes: SOAT1

93. Steryl-Ester Acylhydrolase (HMR_3721), EC 3.1.1.13
   cholesterol-ester-6,9,12,15-octa + H2O → cholesterol + H+ + stearidonic acid  (endoplasmic reticulum)
   Genes: LIPA

94. Acyl Coenzyme A:Cholesterol O-Acyltransferase (HMR_3663), EC 2.3.1.26
   (8Z,11Z,14Z,17Z)-eicosatetraenoyl-CoA + cholesterol → cholesterol-ester-8,11,14,17-eico + CoA  (endoplasmic reticulum)
   Genes: SOAT1

95. Steryl-Ester Acylhydrolase (HMR_3722), EC 3.1.1.13
   cholesterol-ester-8,11,14,17-eico + H2O → cholesterol + H+ + omega-3-arachidonic acid  (endoplasmic reticulum)
   Genes: LIPA

96. Acyl Coenzyme A:Cholesterol O-Acyltransferase (HMR_3664), EC 2.3.1.26
   (5Z,8Z,11Z,14Z,17Z)-eicosapentaenoyl-CoA + cholesterol → cholesterol-ester-5,8,11,14,17-eico + CoA  (endoplasmic reticulum)
   Genes: SOAT1

97. Steryl-Ester Acylhydrolase (HMR_3723), EC 3.1.1.13
   cholesterol-ester-5,8,11,14,17-eico + H2O → cholesterol + EPA + H+  (endoplasmic reticulum)
   Genes: LIPA

98. Acyl Coenzyme A:Cholesterol O-Acyltransferase (HMR_3665), EC 2.3.1.26
   (7Z,10Z,13Z,16Z,19Z)-docosapentaenoyl-CoA + cholesterol → cholesterol-ester-7,10,13,16,19-docosa + CoA  (endoplasmic reticulum)
   Genes: SOAT1

99. Steryl-Ester Acylhydrolase (HMR_3724), EC 3.1.1.13
   cholesterol-ester-7,10,13,16,19-docosa + H2O → cholesterol + DPA + H+  (endoplasmic reticulum)
   Genes: LIPA

100. Acyl Coenzyme A:Cholesterol O-Acyltransferase (HMR_3666), EC 2.3.1.26
   (9Z,12Z,15Z,18Z,21Z)-tetracosapentaenoyl-CoA + cholesterol → cholesterol-ester-9,12,15,18,21-tetra + CoA  (endoplasmic reticulum)
   Genes: SOAT1

101. Steryl-Ester Acylhydrolase (HMR_3725), EC 3.1.1.13
   cholesterol-ester-9,12,15,18,21-tetra + H2O → (9Z,12Z,15Z,18Z,21Z)-TPA + cholesterol + H+  (endoplasmic reticulum)
   Genes: LIPA

102. Acyl Coenzyme A:Cholesterol O-Acyltransferase (HMR_3667), EC 2.3.1.26
   (6Z,9Z,12Z,15Z,18Z,21Z)-tetracosahexaenoyl-CoA + cholesterol → cholesterol-ester-6,9,12,15,18,21-tetra + CoA  (endoplasmic reticulum)
   Genes: SOAT1

103. Steryl-Ester Acylhydrolase (HMR_3726), EC 3.1.1.13
   cholesterol-ester-6,9,12,15,18,21-tetra + H2O → (6Z,9Z,12Z,15Z,18Z,21Z)-THA + cholesterol + H+  (endoplasmic reticulum)
   Genes: LIPA

104. Acyl Coenzyme A:Cholesterol O-Acyltransferase (HMR_3668), EC 2.3.1.26
   (4Z,7Z,10Z,13Z,16Z,19Z)-docosahexaenoyl-CoA + cholesterol → cholesterol-ester-4,7,10,13,16,19-doco + CoA  (endoplasmic reticulum)
   Genes: SOAT1

105. Steryl-Ester Acylhydrolase (HMR_3727), EC 3.1.1.13
   cholesterol-ester-4,7,10,13,16,19-doco + H2O → cholesterol + DHA + H+  (endoplasmic reticulum)
   Genes: LIPA

106. Acyl Coenzyme A:Cholesterol O-Acyltransferase (HMR_3669), EC 2.3.1.26
   (11Z,14Z,17Z)-eicosatrienoyl-CoA + cholesterol → cholesterol-ester-11,14,17-eico + CoA  (endoplasmic reticulum)
   Genes: SOAT1

107. Steryl-Ester Acylhydrolase (HMR_3728), EC 3.1.1.13
   cholesterol-ester-11,14,17-eico + H2O → (11Z,14Z,17Z)-eicosatrienoic acid + cholesterol + H+  (endoplasmic reticulum)
   Genes: LIPA

108. Acyl Coenzyme A:Cholesterol O-Acyltransferase (HMR_3670), EC 2.3.1.26
   13,16,19-docosatrienoyl-CoA + cholesterol → cholesterol-ester-13,16,19-doco + CoA  (endoplasmic reticulum)
   Genes: SOAT1

109. Steryl-Ester Acylhydrolase (HMR_3729), EC 3.1.1.13
   cholesterol-ester-13,16,19-doco + H2O → 13,16,19-docosatrienoic acid + cholesterol + H+  (endoplasmic reticulum)
   Genes: LIPA

110. HMR_3671, EC 2.3.1.26
   10,13,16,19-docosatetraenoyl-CoA + cholesterol → cholesterol-ester-10,13,16,19-docosa + CoA  (endoplasmic reticulum)
   Genes: SOAT1

111. HMR_3672, EC 2.3.1.26
   12,15,18,21-tetracosatetraenoyl-CoA + cholesterol → cholesterol-ester-12,15,18,21-tetracosa + CoA  (endoplasmic reticulum)
   Genes: SOAT1

112. HMR_3673, EC 2.3.1.26
   cholesterol + linoleoyl-CoA → cholesterol-ester-lin + CoA  (endoplasmic reticulum)
   Genes: SOAT1
   Evidence: PMID 2760547, 7822296, 9242919

113. HMR_3732, EC 3.1.1.13
   cholesterol-ester-lin + H2O → cholesterol + H+ + linoleate  (endoplasmic reticulum)
   Genes: LIPA
   Evidence: PMID 11230747, 8112342

114. HMR_3674, EC 2.3.1.26
   cholesterol + gamma-linolenoyl-CoA → cholesterol-ester-gamma-lin + CoA  (endoplasmic reticulum)
   Genes: SOAT1
   Evidence: PMID 2760547, 7822296, 9242919

115. HMR_3733, EC 3.1.1.13
   cholesterol-ester-gamma-lin + H2O → cholesterol + gamma-linolenate + H+  (endoplasmic reticulum)
   Genes: LIPA
   Evidence: PMID 11230747, 8112342

116. Acyl Coenzyme A:Cholesterol O-Acyltransferase (HMR_3675), EC 2.3.1.26
   cholesterol + dihomo-gamma-linolenoyl-CoA → cholesterol-ester-dihomo-gamma + CoA  (endoplasmic reticulum)
   Genes: SOAT1

117. Steryl-Ester Acylhydrolase (HMR_3734), EC 3.1.1.13
   cholesterol-ester-dihomo-gamma + H2O → cholesterol + dihomo-gamma-linolenate + H+  (endoplasmic reticulum)
   Genes: LIPA

118. HMR_3676, EC 2.3.1.26
   arachidonyl-CoA + cholesterol → cholesterol-ester-arach + CoA  (endoplasmic reticulum)
   Genes: SOAT1
   Evidence: PMID 2760547, 7822296, 9242919

119. HMR_3735, EC 3.1.1.13
   cholesterol-ester-arach + H2O → arachidonate + cholesterol + H+  (endoplasmic reticulum)
   Genes: LIPA
   Evidence: PMID 11230747, 8112342

120. Acyl Coenzyme A:Cholesterol O-Acyltransferase (HMR_3677), EC 2.3.1.26
   (7Z,10Z,13Z,16Z)-docosatetraenoyl-CoA + cholesterol → cholesterol-ester-7,10,13,16-docosa + CoA  (endoplasmic reticulum)
   Genes: SOAT1

121. Steryl-Ester Acylhydrolase (HMR_3736), EC 3.1.1.13
   cholesterol-ester-7,10,13,16-docosa + H2O → adrenic acid + cholesterol + H+  (endoplasmic reticulum)
   Genes: LIPA

122. Acyl Coenzyme A:Cholesterol O-Acyltransferase (HMR_3678), EC 2.3.1.26
   (9Z,12Z,15Z,18Z)-tetracosatetraenoyl-CoA + cholesterol → cholesterol-ester-9,12,15,18-tetraco + CoA  (endoplasmic reticulum)
   Genes: SOAT1

123. Steryl-Ester Acylhydrolase (HMR_3737), EC 3.1.1.13
   cholesterol-ester-9,12,15,18-tetraco + H2O → (9Z,12Z,15Z,18Z)-TTA + cholesterol + H+  (endoplasmic reticulum)
   Genes: LIPA

124. Acyl Coenzyme A:Cholesterol O-Acyltransferase (HMR_3679), EC 2.3.1.26
   (6Z,9Z,12Z,15Z,18Z)-tetracosapentaenoyl-CoA + cholesterol → cholesterol-ester-6,9,12,15,18-tetraco + CoA  (endoplasmic reticulum)
   Genes: SOAT1

125. Steryl-Ester Acylhydrolase (HMR_3738), EC 3.1.1.13
   cholesterol-ester-6,9,12,15,18-tetraco + H2O → (6Z,9Z,12Z,15Z,18Z)-TPA + cholesterol + H+  (endoplasmic reticulum)
   Genes: LIPA

126. Acyl Coenzyme A:Cholesterol O-Acyltransferase (HMR_3680), EC 2.3.1.26
   (4Z,7Z,10Z,13Z,16Z)-docosapentaenoyl-CoA + cholesterol → cholesterol-ester-4,7,10,13,16-docosa + CoA  (endoplasmic reticulum)
   Genes: SOAT1

127. Steryl-Ester Acylhydrolase (HMR_3739), EC 3.1.1.13
   cholesterol-ester-4,7,10,13,16-docosa + H2O → (4Z,7Z,10Z,13Z,16Z)-DPA + cholesterol + H+  (endoplasmic reticulum)
   Genes: LIPA

128. Acyl Coenzyme A:Cholesterol O-Acyltransferase (HMR_3681), EC 2.3.1.26
   (11Z,14Z)-eicosadienoyl-CoA + cholesterol → cholesterol-ester-11,14-eicosa + CoA  (endoplasmic reticulum)
   Genes: SOAT1

129. Steryl-Ester Acylhydrolase (HMR_3740), EC 3.1.1.13
   cholesterol-ester-11,14-eicosa + H2O → (11Z,14Z)-eicosadienoic acid + cholesterol + H+  (endoplasmic reticulum)
   Genes: LIPA

130. Acyl Coenzyme A:Cholesterol O-Acyltransferase (HMR_3682), EC 2.3.1.26
   (13Z,16Z)-docosadienoyl-CoA + cholesterol → cholesterol-ester-13,16-docosa + CoA  (endoplasmic reticulum)
   Genes: SOAT1

131. Steryl-Ester Acylhydrolase (HMR_3741), EC 3.1.1.13
   cholesterol-ester-13,16-docosa + H2O → (13Z,16Z)-docosadienoic acid + cholesterol + H+  (endoplasmic reticulum)
   Genes: LIPA

132. HMR_3683, EC 2.3.1.26
   10,13,16-docosatrienoyl-CoA + cholesterol → cholesterol-ester-10,13,16-docosa + CoA  (endoplasmic reticulum)
   Genes: SOAT1

Genes: LIPA, SOAT1